One subsystem of 2104.464 (emmamglass/PATHGENN), a genome-scale metabolic model of Mycoplasmoides pneumoniae: 3 reactions and 1 gene.
The model file names no subsystems; reactions are grouped by the subsystem or pathway that their identifiers have in BiGG, VMH, KEGG or MetaCyc, so a group may be only a fragment of its pathway.
Identifiers like phb:HYN04_09505 are KEGG genes, often of other species, which seem to stand in for this genome's matching genes.

1. 2-phenyl-1,3-propanediol monocarbamate:NAD+ oxidoreductase, EC 1.1.1.1
   2-Phenyl-1,3-propanediol monocarbamate + NAD <=> 3-Carbamoyl-2-phenylpropionaldehyde + NADH + H+  (cytosol)
   Genes: phb:HYN04_09505

2. 4-hydroxy-5-phenyltetrahydro-1,3-oxazin-2-one:NAD+ oxidoreductase, EC 1.1.1.1
   4-Hydroxy-5-phenyltetrahydro-1,3-oxazin-2-one + NAD => 5-Phenyl-1,3-oxazinane-2,4-dione + NADH + H+  (cytosol)
   Genes: phb:HYN04_09505

3. alcophosphamide:NAD+ oxidoreductase, EC 1.1.1.1
   Aldophosphamide + NADH + H+ <=> Alcophosphamide + NAD  (cytosol)
   Genes: phb:HYN04_09505

Subsystem: Drug metabolism - cytochrome P450